Phenylobacterium-zucineum (paromita98/RECONSTRUCTION-OF-GENOME-SCALE-METABOLIC-MODEL): D-phenylglycine degradation
Organism: Phenylobacterium zucineum
8 reactions and 7 genes.

1. benzoylformate carboxy-lyase (benzaldehyde-forming) (rxn01294_c0), EC 4.1.1.7
   H+ + Benzoylformate → CO2 + Benzaldehyde  (cytosol)

2. Benzaldehyde:NAD+ oxidoreductase (rxn01032_c0), EC 1.2.1.29
   H2O + NAD + Benzaldehyde ⇌ 2 H+ + NADH + Benzoate  (cytosol)
   Genes: NC_011144_1_1842052_1843425 or NC_011144_1_2233759_2232326 or NC_011144_1_2827533_2826115 or NC_011144_1_3263179_3261734

3. 4-Hydroxybenzoylformate carboxy-lyase (rxn01933_c0), EC 4.1.1.7
   H+ + 4-Hydroxybenzoylformate → CO2 + p-Hydroxybenzaldehyde  (cytosol)

4. 4-hydroxybenzaldehyde:NAD+ oxidoreductase (rxn00957_c0), EC 1.2.1.28
   H2O + NAD + p-Hydroxybenzaldehyde ⇌ 2 H+ + NADH + 4-Hydroxybenzoate  (cytosol)
   Genes: NC_011144_1_1841995_1843413 or NC_011144_1_2827533_2826115 or NC_011144_1_3263137_3261725

5. p-Methylbenzaldehyde:NADP+ oxidoreductase (rxn03601_c0), EC 1.2.1.7
   H2O + NADP + p-Tolualdehyde ⇌ 2 H+ + NADPH + Toluate  (cytosol)
   Genes: NC_011144_1_1133395_1132082 or NC_011144_1_1841995_1843413

6. rxn03934 (rxn03934_c0), EC 1.2.1.7
   H2O + NADP + o-Tolualdehyde ⇌ 2 H+ + NADPH + o-Toluate  (cytosol)
   Genes: NC_011144_1_1133395_1132082 or NC_011144_1_1841995_1843413

7. rxn03935 (rxn03935_c0), EC 1.2.1.7
   H2O + NADP + m-Tolualdehyde ⇌ 2 H+ + NADPH + m-toluate  (cytosol)
   Genes: NC_011144_1_1133395_1132082 or NC_011144_1_1841995_1843413

8. 3-hydroxybenzaldehyde:NAD+ oxidoreductase (rxn07482_c0), EC 1.2.1.28
   H2O + NAD + 3-Hydroxybenzaldehyde ⇌ 2 H+ + NADH + 3-Hydroxybenzoate  (cytosol)
   Genes: NC_011144_1_1841995_1843413 or NC_011144_1_2827533_2826115 or NC_011144_1_3263137_3261725

Genes: NC_011144_1_1841995_1843413, NC_011144_1_2827533_2826115, NC_011144_1_3263137_3261725, NC_011144_1_1842052_1843425, NC_011144_1_2233759_2232326, NC_011144_1_3263179_3261734, NC_011144_1_1133395_1132082